One subsystem of Vibrio parahaemolyticus RIMD 2210633 SEED model (ModelSEED/ProjectNotebooks), a genome-scale metabolic model of Vibrio parahaemolyticus RIMD 2210633: 3 reactions and 5 genes.

reaction | equation | compartment | EC | gene rule | PMID
L-Valine:pyruvate aminotransferase | Pyruvate + L-Valine ⇌ L-Alanine + 3-Methyl-2-oxobutanoate | cytosol | 2.6.1.66 | peg.19 | -
L-Alanine racemase | L-Alanine ⇌ D-Alanine | cytosol | 5.1.1.1 | (peg.2734) or (peg.2848) or (peg.4081) | -
L-Valine:2-oxoglutarate aminotransferase | 2-Oxoglutarate + L-Valine ⇌ L-Glutamate + 3-Methyl-2-oxobutanoate | cytosol | 2.6.1.6 | peg.3060 | -

Subsystem: Alanine biosynthesis